KBase model GCF_000307105.1: Porphyrin and chlorophyll metabolism
Organism: Desulfobacula toluolica Tol2
33 reactions and 24 genes.
The model file names no subsystems; reactions are grouped by the subsystem or pathway that their identifiers have in BiGG, VMH, KEGG or MetaCyc, so a group may be only a fragment of its pathway.

- S-Adenosyl-L-methionine + Precorrin 2 <=> S-Adenosyl-homocysteine + H+ + Precorrin 3A in the cytosol. S-Adenosyl-L-methionine:precorrin-4 C20-methyltransferase (EC 2.1.1.130), encoded by TOL2_RS22990.
- S-Adenosyl-L-methionine + Cobalt-precorrin 4 <=> S-Adenosyl-homocysteine + H+ + Cobalt-precorrin 5 in the cytosol. cobalt-precorrin-4 methyltransferase (EC 2.1.1.133), encoded by TOL2_RS23005.
- S-Adenosyl-L-methionine + Precorrin 4 <=> S-Adenosyl-homocysteine + H+ + Precorrin 5 in the cytosol. S-adenosyl-L-methionine:precorrin-4 C11 methyltransferase (EC 2.1.1.133), encoded by TOL2_RS23005.
- S-Adenosyl-L-methionine + Precorrin 3B <=> S-Adenosyl-homocysteine + 2 H+ + Precorrin 4 in the cytosol. S-Adenosyl-L-methionine:precorrin-3B C17-methyltransferase (EC 2.1.1.131), encoded by TOL2_RS23015.
- S-Adenosyl-L-methionine + Cobalt-precorrin 3 <=> S-Adenosyl-homocysteine + Cobalt-precorrin 4 in the cytosol. precorrin-3B C17-methyltransferase (EC 2.1.1.131), encoded by TOL2_RS23015.
- ATP + H+ + Cob(I)yrinate diamide <=> Triphosphate + Adenosyl cobyrinate diamide in the cytosol. ATP:cob(I)yrinic acid-a,c-diamide Cobeta-adenosyltransferase (EC 2.5.1.17), encoded by TOL2_RS23020.
- ATP + H+ + Cobinamide <=> Triphosphate + Adenosyl cobinamide in the cytosol. ATP:cobinamide Cobeta-adenosyltransferase (EC 2.5.1.17), encoded by TOL2_RS23020.
- ATP + Adenosyl cobinamide <=> ADP + H+ + Adenosyl cobinamide phosphate in the cytosol. Adenosyl cobinamide kinase (EC 2.7.1.156), encoded by TOL2_RS21180.
- ATP + (R)-1-Aminopropan-2-yl phosphate + Adenosylcobyric acid <=> ADP + Phosphate + H+ + Adenosyl cobinamide phosphate in the cytosol. adenosylcobyric acid:(R)-1-aminopropan-2-yl phosphate ligase (EC 6.3.1.10), encoded by TOL2_RS21200.
- GTP + Adenosyl cobinamide phosphate <=> PPi + H+ + Adenosylcobinamide-GDP in the cytosol. Adenosyl cobinamide phosphate guanyltransferase (EC 2.7.7.62), encoded by TOL2_RS21180.
- alpha-Ribazole + Adenosylcobinamide-GDP <=> H+ + GMP + Calomide in the cytosol. Adenosylcobalamin 5'-phosphate synthase (EC 2.7.8.26), encoded by TOL2_RS21190.
- GTP + Adenosyl cobinamide <=> GDP + H+ + Adenosyl cobinamide phosphate in the cytosol. rxn04413 (EC 2.7.1.156), encoded by TOL2_RS21180.
- 1-Aminopropan-2-ol + Adenosylcobyric acid <=> H2O + Adenosyl cobinamide in the cytosol. adenosylcobinamide amidohydrolase (EC 3.5.1.90), encoded by TOL2_RS22295.
- ATP + 1-Aminopropan-2-ol + Adenosylcobyric acid <=> ADP + Phosphate + H+ + Adenosyl cobinamide in the cytosol. adenosylcobyric acid:(R)-1-aminopropan-2-ol ligase (ADP-forming) (EC 6.3.1.10), encoded by TOL2_RS21200.
- 4 H2O + 4 ATP + 4 L-Glutamine + Adenosyl cobyrinate diamide <=> 4 ADP + 4 Phosphate + 4 L-Glutamate + 4 H+ + Adenosylcobyric acid in the cytosol. adenosylcobyric acid synthase (glutamine-hydrolysing) (EC 6.3.5.10), encoded by TOL2_RS23025.
- ATP + L-Glutamate + tRNA-Glu => PPi + AMP + H+ + L-Glutamyl-tRNA-Glu in the cytosol. L-Glutamate:tRNA(Glu) ligase (AMP-forming) (EC 6.1.1.17, 6.1.1.24), encoded by TOL2_RS18005.
- NADPH + H+ + L-Glutamyl-tRNA-Glu <=> NADP + L-Glutamate1-semialdehyde + tRNA-Glu in the cytosol. L-glutamate-semialdehyde: NADP+ oxidoreductase(L-glutamyl-tRNA(Glu)-forming) (EC 1.2.1.70), encoded by TOL2_RS04725.
- 5-Aminolevulinate <=> L-Glutamate1-semialdehyde in the cytosol. (S)-4-Amino-5-oxopentanoate 4,5-aminomutase (EC 5.4.3.8), encoded by TOL2_RS09745 and TOL2_RS10130.
- 2 5-Aminolevulinate => 2 H2O + H+ + Porphobilinogen in the cytosol. 5-aminolevulinate hydro-lyase (adding 5-aminolevulinate and cyclizing; porphobilinogen-forming) (EC 4.2.1.24), encoded by TOL2_RS11890.
- H2O + 4 Porphobilinogen => 4 NH3 + Hydroxymethylbilane in the cytosol. porphobilinogen:(4-[2-carboxyethyl]-3-[carboxymethyl]pyrrol-2-yl)methyltransferase (hydrolysing) (EC 2.5.1.61, 4.3.1.8), encoded by TOL2_RS05815.
- Hydroxymethylbilane <=> H2O + UroporphyrinogenIII in the cytosol. Hydroxymethylbilane hydro-lyase(cyclizing) (EC 4.2.1.75), encoded by TOL2_RS05810.
- 4 H+ + UroporphyrinogenIII => 4 CO2 + CoproporphyrinogenIII in the cytosol. Uroporphyrinogen-III carboxy-lyase (EC 4.1.1.37), no gene assigned.
- O2 + 2 H+ + CoproporphyrinogenIII <=> 2 H2O + 2 CO2 + ProtoporphyrinogenIX in the cytosol. Coproporphyrinogen:oxygen oxidoreductase(decarboxylating) (EC 1.3.3.3), encoded by TOL2_RS06775.
- 3 O2 + 2 ProtoporphyrinogenIX => 6 H2O + 2 Protoporphyrin in the cytosol. Protoporphyrinogen-IX:oxygen oxidoreductase (EC 1.3.3.4), no gene assigned.
- Protoporphyrin + Fe2+ => Heme + 2 H+ in the cytosol. protoheme ferro-lyase (protoporphyrin-forming) (EC 4.99.1.1), no gene assigned.
- H+ + L-Threonine phosphate => CO2 + (R)-1-Aminopropan-2-yl phosphate in the cytosol. L-threonine-O-3-phosphate carboxy-lyase (EC 4.1.1.81), encoded by TOL2_RS21195.
- 2 H+ + Cobalt-precorrin 8 <=> Cobyrinate in the cytosol. precorrin-8X methylmutase (EC 5.4.1.2, 5.4.99.60), encoded by TOL2_RS00035.
- Nicotinate ribonucleotide + Dimethylbenzimidazole <=> H+ + Niacin + alpha-Ribazole 5'-phosphate in the cytosol. Nicotinate-nucleotide:dimethylbenzimidazole phospho-D-ribosyltransferase (EC 2.4.2.21), encoded by TOL2_RS23370 and TOL2_RS21120.
- H2O + alpha-Ribazole 5'-phosphate => Phosphate + alpha-Ribazole in the cytosol. alpha-ribazole 5-phosphate phosphatase (EC 3.1.3.73), encoded by TOL2_RS08490.
- 2 H+ + Siroheme <=> Sirohydrochlorin + Fe2+ in the cytosol. S-Adenosyl-L-methionine:uroporphyrin-III C-methyltransferase (EC 4.99.1.4), encoded by TOL2_RS18235.
- Co2+ + Sirohydrochlorin <=> 2 H+ + Cobalt-precorrin 2 in the cytosol. sirohydrochlorin cobalt-lyase (EC 4.99.1.3), encoded by TOL2_RS18295 and TOL2_RS18235.
- 3 H+ + Precorrin 8 <=> Hydrogenobyrinate in the cytosol. Precorrin 8X 11,12-methylmutase (EC 5.4.1.2, 5.4.99.61), encoded by TOL2_RS00035.
- NAD + Precorrin 2 => NADH + 2 H+ + Sirohydrochlorin in the cytosol. S-Adenosyl-L-methionine:uroporphyrin-III C-methyltransferase (EC 1.3.1.76), no gene assigned.